Gut microbiome atlas model msp_0007: Reactions with no subsystem (part 2 of 4)
Organism: Bacteroides ovatus (metagenomic species pangenome msp_0007)
674 reactions.

165. ITP:pyruvate O2-phosphotransferase (rxn00517), EC 2.7.1.40
   Phosphoenolpyruvate + IDP → Pyruvate + ITP  (cytosol)

166. ITP:D-hexose 6-phosphotransferase (rxn00518), EC 2.7.1.1
   D-Glucose + ITP → D-glucose-6-phosphate + IDP  (cytosol)

167. D-Glucose-6-phosphate ketol-isomerase (rxn00558), EC 5.3.1.9
   D-glucose-6-phosphate ⇌ D-fructose-6-phosphate  (cytosol)

168. Pyrophosphate:D-fructose-6-phosphate 1-phosphotransferase (rxn00551), EC 2.7.1.90
   PPi + D-fructose-6-phosphate → Phosphate + H+ + D-fructose-1,6-bisphosphate  (cytosol)

169. CTP:D-fructose-6-phosphate 1-phosphotransferase (rxn00554), EC 2.7.1.11
   CTP + D-fructose-6-phosphate → CDP + D-fructose-1,6-bisphosphate  (cytosol)

170. UTP:D-fructose-6-phosphate 1-phosphotransferase (rxn00556), EC 2.7.1.11
   UTP + D-fructose-6-phosphate → UDP + D-fructose-1,6-bisphosphate  (cytosol)

171. ITP:D-fructose-6-phosphate 1-phosphotransferase (rxn00557), EC 2.7.1.11
   ITP + D-fructose-6-phosphate → IDP + D-fructose-1,6-bisphosphate  (cytosol)

172. ITP:D-hexose 6-phosphotransferase (rxn02043), EC 2.7.1.1
   ITP + D-Hexose ⇌ IDP + D-Hexose 6-phosphate  (cytosol)

173. adentylate kinase (ITP) (rxn08067), EC 2.7.4.3
   AMP + ITP ⇌ ADP + IDP  (cytosol)

174. D-Mannose-6-phosphate ketol-isomerase (rxn00559), EC 5.3.1.8
   D-mannose-6-phosphate ⇌ D-fructose-6-phosphate  (cytosol)

175. 1L-myo-Inositol-1-phosphate lyase (isomerizing) (rxn00609), EC 5.5.1.4
   Inositol 1-phosphate ⇌ D-glucose-6-phosphate  (cytosol)

176. ITP:D-hexose 6-phosphotransferase (rxn00635), EC 2.7.1.1
   ITP + D-Fructose → D-fructose-6-phosphate + IDP  (cytosol)

177. ITP:D-hexose 6-phosphotransferase (rxn00976), EC 2.7.1.1
   ITP + D-Mannose → IDP + D-mannose-6-phosphate  (cytosol)

178. ITP:Sedoheptulose 7-phosphate 1-phosphotransferase (rxn01348), EC 2.7.1.11
   ITP + Sedoheptulose7-phosphate → IDP + Sedoheptulose 1,7-bisphosphate  (cytosol)

179. ITP:D-hexose 6-phosphotransferase (rxn01442), EC 2.7.1.1
   ITP + GLUM → IDP + D-Glucosamine phosphate  (cytosol)

180. ITP:D-hexose 6-phosphotransferase (rxn02059), EC 2.7.1.1
   ITP + Sorbitol → IDP + Sorbitol 6-phosphate  (cytosol)

181. N-Acylneuraminate 9-phosphate pyruvate-lyase (rxn06239), EC 2.5.1.57
   H2O + Phosphoenolpyruvate + N-Acyl-D-mannosamine 6-phosphate → Phosphate + H+ + N-Acylneuraminate 9-phosphate  (cytosol)

182. UTP:Sedoheptulose 7-phosphate 1-phosphotransferase (rxn01347), EC 2.7.1.11
   UTP + Sedoheptulose7-phosphate → UDP + Sedoheptulose 1,7-bisphosphate  (cytosol)

183. UDP-N-acetylglucosamine diphosphorylase (rxn09486), EC 2.7.7.23
   UTP + N-Acetyl-D-glucosamine1-phosphate ⇌ PPi + UDP-N-acetyl-D-galactosamine  (cytosol)

184. UDP-N-acetyl-D-galactosamine:D-glucuronyl-N-acetyl-1,3-beta-D- (rxn06741), EC 2.4.1.175
   UDP-N-acetyl-D-galactosamine + D-Glucuronyl-N-acetyl-1,3-beta-D-galactosaminylproteoglycan ⇌ UDP + N-Acetyl-beta-D-galactosaminyl-1,4-beta-D-glucuronyl-N-acetyl-1,3- beta-D-galactosaminylproteoglycan  (cytosol)

185. UDP-N-acetyl-D-galactosamine pyrophosphohydrolase (periplasm) (rxn09340), EC 3.6.1.45
   H2O + UDP-N-acetyl-D-galactosamine → UMP + N-Acetyl-D-galactosamine 1-phosphate  (cytosol)

186. UDPMurAc(oyl-L-Ala-D-gamma-Glu-L-Lys-D-Ala-D-Ala):undecaprenyl- (rxn03902), EC 2.7.8.13
   Undecaprenylphosphate + UDP-N-acetylmuramoyl-L-alanyl-D-glutamyl-L-lysyl-D-alanyl-D-alanine ⇌ UMP + N-acetylmuramoyl-L-alanyl-D-glutamyl-L-lysyl-D-alanyl-D-alanine-diphosphoundecaprenol  (cytosol)

187. UDP-N-acetylglucosamine-N-acetylmuramyl-(pentapeptide)pyrophosphoryl-undecaprenol N-acetylglucosamine transferase (rxn03405), EC 2.4.1.227
   UDP-N-acetylglucosamine + N-acetylmuramoyl-L-alanyl-D-glutamyl-L-lysyl-D-alanyl-D-alanine-diphosphoundecaprenol ⇌ UDP + Undecaprenyl-diphospho-N-acetylmuramoyl-(N-acetylglucosamine)-L-alanyl-D-glutamyl-L-lysyl-D-alanyl-D-alanine  (cytosol)

188. Undecaprenyl-diphospho-N-acetylmuramoyl-(N-acetylglucosamine)- (rxn03406), EC 6.3.1.2
   ATP + NH3 + Undecaprenyl-diphospho-N-acetylmuramoyl-(N-acetylglucosamine)-L-alanyl-D-glutamyl-L-lysyl-D-alanyl-D-alanine → ADP + Phosphate + H+ + Undecaprenyl-diphospho-N-acetylmuramoyl-(N-acetylglucosamine)-L-alanyl-D-glutaminyl-L-lysyl-D-alanyl-D-alanine  (cytosol)

189. N-acetyl-D-galactosamine 1-phosphatase (periplasm) (rxn08035), EC 3.1.3.10
   H2O + N-Acetyl-D-galactosamine 1-phosphate → Phosphate + H+ + N-Acetyl-D-chondrosamine  (cytosol)

190. L-aspartate:NAD+ oxidoreductase (deaminating) (rxn04952), EC 1.4.1.21
   NADH + NH3 + Oxaloacetate + H+ → H2O + NAD + L-Aspartate  (cytosol)

191. L-aspartate:NADP+ oxidoreductase (deaminating) (rxn04953), EC 1.4.1.21
   NADPH + NH3 + Oxaloacetate + H+ → H2O + NADP + L-Aspartate  (cytosol)

192. CTP:Sedoheptulose 7-phosphate 1-phosphotransferase (rxn01346), EC 2.7.1.11
   CTP + Sedoheptulose7-phosphate → CDP + Sedoheptulose 1,7-bisphosphate  (cytosol)

193. CTP:N-acylneuraminate cytidylyltransferase (rxn01892), EC 2.7.7.43
   CTP + N-Acylneuraminate → PPi + CMP-N-acylneuraminate  (cytosol)

194. CDP-diacylglycerol synthetase (n-C12:0) (rxn08306), EC 2.7.7.41
   CTP + 1,2-didodecanoyl-sn-glycerol 3-phosphate ⇌ PPi + CDP-1,2-didodecanoylglycerol  (cytosol)

195. Phosphatidylglycerol synthase (n-C12:0) (rxn09108), EC 2.7.8.5
   Glycerol-3-phosphate + CDP-1,2-didodecanoylglycerol ⇌ CMP + Phosphatidylglycerophosphate didodecanoyl  (cytosol)

196. phosphatidylglycerol phosphate phosphatase (n-C14:0) (rxn09101), EC 3.1.3.27
   H2O + Phosphatidylglycerophosphate didodecanoyl → Phosphate + H+ + Phosphatidylglycerol didodecanoyl  (cytosol)

197. Phosphatidylserine syntase (n-C12:0) (rxn09205), EC 2.7.8.8
   L-Serine + CDP-1,2-didodecanoylglycerol → CMP + H+ + phosphatidylserine didodecanoyl  (cytosol)

198. Phosphatidylserine decarboxylase (n-C12:0) (rxn09197), EC 4.1.1.65
   2 H+ + phosphatidylserine didodecanoyl ⇌ CO2 + phosphatidylethanolamine didodecanoyl  (cytosol)

199. CDP-diacylglycerol synthetase (n-C14:0) (rxn08307), EC 2.7.7.41
   CTP + 1,2-ditetradecanoyl-sn-glycerol 3-phosphate ⇌ PPi + CDP-1,2-ditetradecanoylglycerol  (cytosol)

200. Phosphatidylglycerol synthase (n-C14:0) (rxn09109), EC 2.7.8.5
   Glycerol-3-phosphate + CDP-1,2-ditetradecanoylglycerol ⇌ CMP + Phosphatidylglycerophosphate ditetradecanoyl  (cytosol)

201. phosphatidylglycerol phosphate phosphatase (n-C14:0) (rxn09102), EC 3.1.3.27
   H2O + Phosphatidylglycerophosphate ditetradecanoyl → Phosphate + H+ + Phosphatidylglycerol ditetradecanoyl  (cytosol)

202. Phosphatidylserine syntase (n-C14:0) (rxn09206), EC 2.7.8.8
   L-Serine + CDP-1,2-ditetradecanoylglycerol → CMP + H+ + phosphatidylserine ditetradecanoyl  (cytosol)

203. Phosphatidylserine decarboxylase (n-C14:0) (rxn09198), EC 4.1.1.65
   2 H+ + phosphatidylserine ditetradecanoyl ⇌ CO2 + phosphatidylethanolamine ditetradecanoyl  (cytosol)

204. CDP-diacylglycerol synthetase (n-C14:1) (rxn08308), EC 2.7.7.41
   CTP + 1,2-ditetradec-7-enoyl-sn-glycerol 3-phosphate ⇌ PPi + CDP-1,2-ditetradec-7-enoylglycerol  (cytosol)

205. Phosphatidylglycerol synthase (n-C14:1) (rxn09110), EC 2.7.8.5
   Glycerol-3-phosphate + CDP-1,2-ditetradec-7-enoylglycerol ⇌ CMP + Phosphatidylglycerophosphate ditetradec-7-enoyl  (cytosol)

206. phosphatidylglycerol phosphate phosphatase (n-C14:1) (rxn09103), EC 3.1.3.27
   H2O + Phosphatidylglycerophosphate ditetradec-7-enoyl → Phosphate + H+ + Phosphatidylglycerol ditetradec-7-enoyl  (cytosol)

207. Phosphatidylserine syntase (n-C14:1) (rxn09207), EC 2.7.8.8
   L-Serine + CDP-1,2-ditetradec-7-enoylglycerol → CMP + H+ + phosphatidylserine ditetradec-7-enoyl  (cytosol)

208. Phosphatidylserine decarboxylase (n-C14:1) (rxn09199), EC 4.1.1.65
   2 H+ + phosphatidylserine ditetradec-7-enoyl ⇌ CO2 + phosphatidylethanolamine ditetradec-7-enoyl  (cytosol)

209. CDP-diacylglycerol synthetase (n-C16:0) (rxn08309), EC 2.7.7.41
   CTP + 1,2-dihexadecanoyl-sn-glycerol 3-phosphate ⇌ PPi + CDP-1,2-dihexadecanoylglycerol  (cytosol)

210. Phosphatidylglycerol synthase (n-C16:0) (rxn09111), EC 2.7.8.5
   Glycerol-3-phosphate + CDP-1,2-dihexadecanoylglycerol → CMP + Phosphatidylglycerophosphate dihexadecanoyl  (cytosol)

211. phosphatidylglycerol phosphate phosphatase (n-C16:0) (rxn09104), EC 3.1.3.27
   H2O + Phosphatidylglycerophosphate dihexadecanoyl → Phosphate + H+ + Phosphatidylglycerol dihexadecanoyl  (cytosol)

212. Phosphatidylserine syntase (n-C16:0) (rxn09208), EC 2.7.8.8
   L-Serine + CDP-1,2-dihexadecanoylglycerol → CMP + H+ + phosphatidylserine dihexadecanoyl  (cytosol)

213. Phosphatidylserine decarboxylase (n-C16:0) (rxn09200), EC 4.1.1.65
   2 H+ + phosphatidylserine dihexadecanoyl ⇌ CO2 + phosphatidylethanolamine dihexadecanoyl  (cytosol)

214. CDP-diacylglycerol synthetase (n-C16:1) (rxn08310), EC 2.7.7.41
   CTP + 1,2-dihexadec-9-enoyl-sn-glycerol 3-phosphate ⇌ PPi + CDP-1,2-dihexadec-9-enoylglycerol  (cytosol)

215. Phosphatidylglycerol synthase (n-C16:1) (rxn09112), EC 2.7.8.5
   Glycerol-3-phosphate + CDP-1,2-dihexadec-9-enoylglycerol ⇌ CMP + Phosphatidylglycerophosphate dihexadec-9-enoyl  (cytosol)

216. phosphatidylglycerol phosphate phosphatase (n-C16:1) (rxn09105), EC 3.1.3.27
   H2O + Phosphatidylglycerophosphate dihexadec-9-enoyl → Phosphate + H+ + Phosphatidylglycerol dihexadec-9-enoyl  (cytosol)

217. cyclopropane fatty acid synthase (Phosphatidylglycerol, n-C16:0) (rxn08207), EC 2.1.1.79
   2 S-Adenosyl-L-methionine + Phosphatidylglycerol dihexadec-9-enoyl → 2 S-Adenosyl-homocysteine + 2 H+ + cyclopropane phosphatidylglycerol dihexadec-9,10-cyclo-anoyl  (cytosol)

218. Phosphatidylserine syntase (n-C16:1) (rxn09209), EC 2.7.8.8
   L-Serine + CDP-1,2-dihexadec-9-enoylglycerol → CMP + H+ + phosphatidylserine dihexadec-9-enoyl  (cytosol)

219. Phosphatidylserine decarboxylase (n-C16:1) (rxn09201), EC 4.1.1.65
   2 H+ + phosphatidylserine dihexadec-9-enoyl ⇌ CO2 + phosphatidylethanolamine dihexadec-9enoyl  (cytosol)

220. cyclopropane fatty acid synthase (Phosphatidylethanolamine, n-C16:0) (rxn08206), EC 2.1.1.79
   2 S-Adenosyl-L-methionine + phosphatidylethanolamine dihexadec-9enoyl → 2 S-Adenosyl-homocysteine + 3 H+ + cyclopropane phosphatidylethanolamine dihexadec-9,10-cyclo-anoyl  (cytosol)

221. CDP-diacylglycerol synthetase (n-C18:1) (rxn08312), EC 2.7.7.41
   CTP + 1,2-dioctadec-11-enoyl-sn-glycerol 3-phosphate ⇌ PPi + CDP-1,2-dioctadec-11-enoylglycerol  (cytosol)

222. Phosphatidylglycerol synthase (n-C18:1) (rxn09114), EC 2.7.8.5
   Glycerol-3-phosphate + CDP-1,2-dioctadec-11-enoylglycerol ⇌ CMP + Phosphatidylglycerophosphate dioctadec-11-enoyl  (cytosol)

223. phosphatidylglycerol phosphate phosphatase (n-C18:1) (rxn09107), EC 3.1.3.27
   H2O + Phosphatidylglycerophosphate dioctadec-11-enoyl → Phosphate + H+ + Phosphatidylglycerol dioctadec-11-enoyl  (cytosol)

224. cyclopropane fatty acid synthase (Phosphatidylglycerol, n-C18:0) (rxn08209), EC 2.1.1.79
   2 S-Adenosyl-L-methionine + Phosphatidylglycerol dioctadec-11-enoyl → 2 S-Adenosyl-homocysteine + 2 H+ + cyclopropane phosphatidylglycerol dioctadec-11,12-cyclo-anoyl  (cytosol)

225. Phosphatidylserine syntase (n-C18:1) (rxn09211), EC 2.7.8.8
   L-Serine + CDP-1,2-dioctadec-11-enoylglycerol → CMP + H+ + phosphatidylserine dioctadec-11-enoyl  (cytosol)

226. Phosphatidylserine decarboxylase (n-C18:1) (rxn09203), EC 4.1.1.65
   2 H+ + phosphatidylserine dioctadec-11-enoyl ⇌ CO2 + phosphatidylethanolamine dioctadec-11-enoyl  (cytosol)

227. cyclopropane fatty acid synthase (Phosphatidylethanolamine, n-C18:0) (rxn08208), EC 2.1.1.79
   2 S-Adenosyl-L-methionine + phosphatidylethanolamine dioctadec-11-enoyl → 2 S-Adenosyl-homocysteine + 3 H+ + cyclopropane phosphatidylethanolamine dioctadec-11,12-cyclo-anoyl  (cytosol)

228. ribonucleoside-triphosphate reductase (CTP) (flavodoxin) (rxn09237)
   CTP + flavodoxin (reduced) ⇌ H2O + dCTP + flavodoxin (oxidized)  (cytosol)

229. flavodoxin reductase (NADPH) (rxn08519), EC 1.18.1.2
   NADPH + H+ + flavodoxin (oxidized) ⇌ NADP + flavodoxin (reduced)  (cytosol)

230. ribonucleoside-triphosphate reductase (ATP) (flavodoxin) (rxn09235)
   ATP + flavodoxin (reduced) ⇌ H2O + dATP + flavodoxin (oxidized)  (cytosol)

231. rxn90003, EC 2.7.2.3
   H+ + dATP + 3-Phosphoglycerate ⇌ dADP + 1,3-Bisphospho-D-glycerate  (cytosol)

232. 3-Phospho-D-glyceroyl phosphate phosphohydrolase (rxn01103), EC 3.6.1.7
   H2O + 1,3-Bisphospho-D-glycerate → Phosphate + 2 H+ + 3-Phosphoglycerate  (cytosol)

233. rxn90002, EC 2.7.2.3
   H+ + 3-Phosphoglycerate + dGTP ⇌ 1,3-Bisphospho-D-glycerate + dGDP  (cytosol)

234. mevalonate kinase (ctp) (rxn09616), EC 2.7.1.36
   CTP + Mevalonic acid → CDP + 5-phosphomevalonate  (cytosol)

235. phosphopantothenate-cysteine ligase (rxn10003), EC 6.3.2.5
   CTP + L-Cysteine + 4-phosphopantothenate → Phosphate + H+ + CDP + (R)-4'-Phosphopantothenoyl-L-cysteine  (cytosol)

236. peptide-methionine:thioredoxin-disulfide S-oxidoreductase (rxn07438), EC 1.8.4.12
   H2O + trdox + Peptide-L-methionine ⇌ trdrd + Peptide-L-methionine (R)-S-oxide  (cytosol)

237. 2'-Deoxyribonucleoside diphosphate:oxidized-thioredoxin (rxn06641), EC 1.17.4.1
   trdrd + Ribonucleoside diphosphate → H2O + 2'-Deoxyribonucleoside diphosphate + trdox  (cytosol)

238. L-methionine:thioredoxin-disulfide S-oxidoreductase [L-methionine (rxn07439), EC 1.8.4.14
   H2O + L-Methionine + trdox ⇌ trdrd + L-Methionine (R)-S-oxide  (cytosol)

239. 2'-Deoxyribonucleoside triphosphate:oxydized-thioredoxin (rxn06648), EC 1.17.4.2
   Ribonucleoside triphosphate + trdrd → H2O + 2'-Deoxyribonucleoside triphosphate + trdox  (cytosol)

240. acetyl-phosphate methylamine:thioredoxin disulfide (rxn11677), EC 1.21.4.3
   H2O + Methanamine + Acetylphosphate + trdox ⇌ Phosphate + 2 H+ + Sarcosine + trdrd  (cytosol)

241. acetyl-phosphate ammonia:thioredoxin disulfide (rxn11676), EC 1.21.4.2
   Phosphate + Glycine + 2 H+ + trdrd → H2O + NH3 + Acetylphosphate + trdox  (cytosol)

242. acetyl-phosphate trimethylamine:thioredoxin disulfide (rxn11678), EC 1.21.4.4
   Phosphate + 2 H+ + BET + trdrd → H2O + Acetylphosphate + (CH3)3N + trdox  (cytosol)

243. Ferredoxin:NADP+ oxidoreductase (rxn05937), EC 1.18.1.2
   NADP + H+ + Reducedferredoxin ⇌ NADPH + Oxidizedferredoxin  (cytosol)

244. 2-oxobutanoate:ferredoxin 2-oxidoreductase (CoA-propionylating) (rxn05940), EC 1.2.7.1, 1.2.7.2
   CoA + 2-Oxobutyrate + Oxidizedferredoxin ⇌ CO2 + H+ + Propionyl-CoA + Reducedferredoxin  (cytosol)

245. 3-(indol-3-yl)pyruvate:ferredoxin oxidoreductase (rxn07193), EC 1.2.7.8
   CO2 + H+ + S-2-(Indol-3-yl)acetyl-CoA + Reducedferredoxin → CoA + Indolepyruvate + Oxidizedferredoxin  (cytosol)

246. Hydrogen-sulfide:ferredoxin oxidoreductase (rxn11987), EC 1.8.7.1
   3 H2O + Selenide + 6 Oxidizedferredoxin ⇌ 6 H+ + Selenite + 6 Reducedferredoxin  (cytosol)

247. Hydrogen selenide:NADP+ oxidoreductase (rxn02570), EC 1.8.1.2
   4 NADPH + 2 H+ + Selenite → 3 H2O + 4 NADP + Selenide  (cytosol)

248. Hydrogen selenide:NADP+ oxidoreductase (rxn06418), EC 1.8.1.2
   3 NADP + 9 H+ + Selenite → 3 H2O + 3 NADPH + Selenide  (cytosol)

249. rxn04286
   dTDP-4-oxo-6-deoxy-D-glucose ⇌ dTDP-3-oxo-6-deoxy-D-glucose  (cytosol)

250. (S)-2-Aceto-2-hydroxybutanoate pyruvate-lyase (carboxylating) (rxn03194), EC 2.2.1.6
   2-Oxobutyrate + 2-Hydroxyethyl-ThPP → TPP + 2-Aceto-2-hydroxybutanoate  (cytosol)

251. D-xylulose-5-phosphate:thiamin diphosphate (rxn04676), EC 2.2.1.1, 2.2.1.3
   TPP + D-Xylulose5-phosphate ⇌ Glyceraldehyde3-phosphate + 2-(1,2-Dihydroxyethyl)-TPP  (cytosol)

252. D-Sedoheptulose-7-phosphate:thiamin diphosphate (rxn04678), EC 2.2.1.1
   TPP + Sedoheptulose7-phosphate ⇌ ribose-5-phosphate + 2-(1,2-Dihydroxyethyl)-TPP  (cytosol)

253. thiamin diphosphatase, extracellular (rxn09632), EC 3.1.3.2
   2 H2O + TPP → 2 Phosphate + 2 H+ + Thiamin  (cytosol)

254. Acetyl-CoA:glycine C-acetyltransferase (rxn00273), EC 2.3.1.29
   CoA + 2-Amino-acetoacetate → Acetyl-CoA + Glycine  (cytosol)

255. Glycodeoxycholate amidohydrolase (rxn03094), EC 3.5.1.24
   H2O + Glycodeoxycholate ⇌ Glycine + Deoxycholate  (cytosol)

256. aminopeptidase (pro-gly) (rxn08133), EC 3.4.11.2
   H2O + L-Prolinylglycine ⇌ Glycine + L-Proline  (cytosol)

257. proline oxidase (rxn13741), EC 1.5.1.2
   L-Proline + Ubiquinone-8 → H+ + 1-Pyrroline-5-carboxylate + Ubiquinol-8  (cytosol)

258. Taurodeoxycholate amidohydrolase (rxn03095), EC 3.5.1.24
   H2O + Taurodeoxycholate ⇌ Taurine + Deoxycholate  (cytosol)

259. trans-1,2-dihydrobenzene-1,2-diol:NADP+ oxidoreductase (rxn00585), EC 1.3.1.20
   NADP + trans-1,2-Dihydrobenzene-1,2-diol → NADPH + H+ + Catechol  (cytosol)

260. 6-Phospho-beta-D-glucosyl-(1,4)-D-gluxose glucohydrolase (rxn00608), EC 3.2.1.86
   H2O + cellobiose 6-phoshate → D-Glucose + D-glucose-6-phosphate  (cytosol)

261. xylose isomerase (rxn00223), EC 5.3.1.5
   D-Glucose ⇌ D-Fructose  (cytosol)

262. ATP:D-fructose 6-phosphotransferase (rxn00547), EC 2.7.1.1, 2.7.1.4
   ATP + D-Fructose → ADP + D-fructose-6-phosphate  (cytosol)

263. Amylomaltase (maltohexaose) (rxn08129), EC 2.4.1.25
   Maltose + Maltohexaose ⇌ D-Glucose + Maltoheptaose  (cytosol)

264. Glucokinase (rxn09502), EC 2.7.1.2
   ATP + D-Glucose → ADP + beta-D-Glucose 6-phosphate  (cytosol)

265. beta-glucosidase (methyl-alpha-D-glucoside) (rxn09978), EC 3.2.1.21
   H2O + alpha-Methyl-D-glucoside ⇌ D-Glucose + Methanol  (cytosol)

266. beta-glucosidase (rxn09979), EC 3.2.1.21
   H2O + beta-Methylglucoside ⇌ D-Glucose + Methanol  (cytosol)

267. Hydorogen-peroxide:hydrogen-peroxide oxidoreductase (rxn00427), EC 1.11.1.6, 1.11.1.7
   H2O2 + Methanol → 2 H2O + Formaldehyde  (cytosol)

268. Protein-L-glutamate-O4-methyl-ester acylhydrolase (rxn06196), EC 3.1.1.61
   H2O + Protein glutamate methyl ester ⇌ H+ + Methanol + Protein glutamate  (cytosol)

269. S-Adenosyl-L-methionine:protein-L-glutamate O-methyltransferase (rxn06195), EC 2.1.1.80
   S-Adenosyl-L-methionine + Protein glutamate → S-Adenosyl-homocysteine + Protein glutamate methyl ester  (cytosol)

270. Glycerophosphodiester glycerophosphohydrolase (rxn00622), EC 3.1.4.46
   H2O + Glycerophosphodiester → Alcohol + Glycerol-3-phosphate  (cytosol)

271. thiol-containing-reductant:hydroperoxide oxidoreductase (rxn12013), EC 1.11.1.15
   H2O + Alcohol + R-S-S-R → 2 RSH + ROOH  (cytosol)

272. thiol-containing-reductant:hydroperoxide oxidoreductase (rxn07199), EC 1.11.1.15
   2 RSH + ROOH ⇌ H2O + ROH + R-S-S-R  (cytosol)

273. glycerol-3-phosphate acyltransferase (C12:0) (rxn08546), EC 2.3.1.15
   Glycerol-3-phosphate + Dodecanoyl-ACP → ACP + 1-dodecanoyl-sn-glycerol 3-phosphate  (cytosol)

274. 1-tetradec-7-enoyl-sn-glycerol 3-phosphate O-acyltransferase (n-C14:1) (rxn08085), EC 2.3.1.51
   Tetradecenoyl-ACP + 1-tetradec-7-enoyl-sn-glycerol 3-phosphate ⇌ ACP + 1,2-ditetradec-7-enoyl-sn-glycerol 3-phosphate  (cytosol)

275. 1-octadec-7-enoyl-sn-glycerol 3-phosphate O-acyltransferase (n-C18:1) (rxn08089), EC 2.3.1.51
   Octadecenoyl-ACP + 1-octadec-11-enoyl-sn-glycerol 3-phosphate ⇌ ACP + 1,2-dioctadec-11-enoyl-sn-glycerol 3-phosphate  (cytosol)

276. glycerol-3-phosphate acyltransferase (C14:1) (rxn08548), EC 2.3.1.15
   Glycerol-3-phosphate + Tetradecenoyl-ACP ⇌ ACP + 1-tetradec-7-enoyl-sn-glycerol 3-phosphate  (cytosol)

277. glycerol-3-phosphate acyltransferase (C18:1) (rxn08552), EC 2.3.1.15
   Glycerol-3-phosphate + Octadecenoyl-ACP ⇌ ACP + 1-octadec-11-enoyl-sn-glycerol 3-phosphate  (cytosol)

278. b-ketoacyl synthetase (Iso-C13:0) (rxn13666), EC 2.3.1.41
   6 NADPH + 9 H+ + 3 Malonyl-acyl-carrierprotein- + Iso-C7:0 ACP ⇌ 3 H2O + 6 NADP + 3 CO2 + 3 ACP + Iso-C13:0 ACP  (cytosol)

279. b-ketoacyl synthetase (Iso-C14:0) (rxn13667), EC 2.3.1.41
   8 NADPH + 12 H+ + 4 Malonyl-acyl-carrierprotein- + Iso-C6:0 ACP ⇌ 4 H2O + 8 NADP + 4 CO2 + 4 ACP + Iso-C14:0 ACP  (cytosol)

280. b-ketoacyl synthetase (Iso-C15:0) (rxn13668), EC 2.3.1.41
   8 NADPH + 12 H+ + 4 Malonyl-acyl-carrierprotein- + Iso-C7:0 ACP ⇌ 4 H2O + 8 NADP + 4 CO2 + 4 ACP + iso-C15:0 ACP  (cytosol)

281. b-ketoacyl synthetase (C15:0) (rxn13669), EC 2.3.1.41
   10 NADPH + 15 H+ + 5 Malonyl-acyl-carrierprotein- + Fatty Acid (n-C5:0 ACP) ⇌ 5 H2O + 10 NADP + 5 CO2 + 5 ACP + pentadecanoyl-ACP (n-C15:0ACP)  (cytosol)

282. b-ketoacyl synthetase (Iso-C16:0) (rxn13671), EC 2.3.1.41
   10 NADPH + 15 H+ + 5 Malonyl-acyl-carrierprotein- + Iso-C6:0 ACP ⇌ 5 H2O + 10 NADP + 5 CO2 + 5 ACP + Iso-C16:0 ACP  (cytosol)

283. b-ketoacyl synthetase (Iso-C17:0) (rxn13672), EC 2.3.1.41
   10 NADPH + 15 H+ + 5 Malonyl-acyl-carrierprotein- + Iso-C7:0 ACP ⇌ 5 H2O + 10 NADP + 5 CO2 + 5 ACP + Iso-C17:0 ACP  (cytosol)

284. b-ketoacyl synthetase (C17:0) (rxn13673), EC 2.3.1.41
   12 NADPH + 18 H+ + 6 Malonyl-acyl-carrierprotein- + Fatty Acid (n-C5:0 ACP) ⇌ 6 H2O + 12 NADP + 6 CO2 + 6 ACP + heptadecanoyl-ACP (n-C17:0ACP)  (cytosol)

285. Lysophospholipase L1 (2-acylglycerophosphotidate, n-C18:1) (periplasm) (rxn08802), EC 3.1.1.5
   H2O + 1-octadec-11-enoyl-sn-glycerol 3-phosphate → H+ + Glycerol-3-phosphate + octadecenoate  (cytosol)

286. glycerol-3-phosphate acyltransferase (C14:0) (rxn08547), EC 2.3.1.15
   Glycerol-3-phosphate + Myristoyl-ACP → ACP + 1-tetradecanoyl-sn-glycerol 3-phosphate  (cytosol)

287. 1-tetradecanoyl-sn-glycerol 3-phosphate O-acyltransferase (n-C14:0) (rxn08084), EC 2.3.1.51
   Myristoyl-ACP + 1-tetradecanoyl-sn-glycerol 3-phosphate → ACP + 1,2-ditetradecanoyl-sn-glycerol 3-phosphate  (cytosol)

288. Lysophospholipase L1 (2-acylglycerophosphotidate, n-C14:0) (periplasm) (rxn08797), EC 3.1.1.5
   H2O + 1-tetradecanoyl-sn-glycerol 3-phosphate → H+ + Glycerol-3-phosphate + Myristic acid  (cytosol)

289. glycerol-3-phosphate acyltransferase (C16:0) (rxn08549), EC 2.3.1.15
   Glycerol-3-phosphate + Palmitoyl-ACP → ACP + 1-hexadecanoyl-sn-glycerol 3-phosphate  (cytosol)

290. 1-hexadecanoyl-sn-glycerol 3-phosphate O-acyltransferase (n-C16:0) (rxn08086), EC 2.3.1.51
   Palmitoyl-ACP + 1-hexadecanoyl-sn-glycerol 3-phosphate → ACP + 1,2-dihexadecanoyl-sn-glycerol 3-phosphate  (cytosol)

291. Lysophospholipase L1 (2-acylglycerophosphotidate, n-C16:0) (periplasm) (rxn08799), EC 3.1.1.5
   H2O + 1-hexadecanoyl-sn-glycerol 3-phosphate → H+ + Glycerol-3-phosphate + Palmitate  (cytosol)

292. glycerol-3-phosphate acyltransferase (C16:1) (rxn08550), EC 2.3.1.15
   Glycerol-3-phosphate + Hexadecenoyl-ACP → ACP + 1-hexadec-9-enoyl-sn-glycerol 3-phosphate  (cytosol)

293. 1-hexadec-7-enoyl-sn-glycerol 3-phosphate O-acyltransferase (n-C16:1) (rxn08087), EC 2.3.1.51
   Hexadecenoyl-ACP + 1-hexadec-9-enoyl-sn-glycerol 3-phosphate → ACP + 1,2-dihexadec-9-enoyl-sn-glycerol 3-phosphate  (cytosol)

294. Lysophospholipase L1 (2-acylglycerophosphotidate, n-C16:1) (periplasm) (rxn08800), EC 3.1.1.5
   H2O + 1-hexadec-9-enoyl-sn-glycerol 3-phosphate → H+ + Glycerol-3-phosphate + hexadecenoate  (cytosol)

295. glycerol-3-phosphate acyltransferase (C18:0) (rxn08551), EC 2.3.1.15
   Glycerol-3-phosphate + Octadecanoyl-ACP → ACP + 1-octadecanoyl-sn-glycerol 3-phosphate  (cytosol)

296. 1-octadecanoyl-sn-glycerol 3-phosphate O-acyltransferase (n-C18:0) (rxn08088), EC 2.3.1.51
   Octadecanoyl-ACP + 1-octadecanoyl-sn-glycerol 3-phosphate → ACP + 1,2-dioctadecanoyl-sn-glycerol 3-phosphate  (cytosol)

297. Lysophospholipase L1 (2-acylglycerophosphotidate, n-C18:0) (periplasm) (rxn08801), EC 3.1.1.5
   H2O + 1-octadecanoyl-sn-glycerol 3-phosphate → H+ + Glycerol-3-phosphate + ocdca  (cytosol)

298. palmitoyl-glycerol-3-phosphate O-acyltransferase (rxn10202), EC 2.3.1.15
   Glycerol-3-phosphate + Palmitoyl-CoA → CoA + 1-hexadecanoyl-sn-glycerol 3-phosphate  (cytosol)

299. palmitoyl-1-acylglycerol-3-phosphate O-acyltransferase (rxn10211), EC 2.3.1.51
   Palmitoyl-CoA + 1-hexadecanoyl-sn-glycerol 3-phosphate → CoA + 1,2-dihexadecanoyl-sn-glycerol 3-phosphate  (cytosol)

300. myristoyl-glycerol-3-phosphate O-acyltransferase (rxn10203), EC 2.3.1.15
   Glycerol-3-phosphate + Myristoyl-CoA → CoA + 1-tetradecanoyl-sn-glycerol 3-phosphate  (cytosol)

301. myristoyl-1-acylglycerol-3-phosphate O-acyltransferase (rxn10212), EC 2.3.1.51
   Myristoyl-CoA + 1-tetradecanoyl-sn-glycerol 3-phosphate → CoA + 1,2-ditetradecanoyl-sn-glycerol 3-phosphate  (cytosol)

302. Lysophospholipase L1 (2-acylglycerophosphotidate, n-C14:1) (periplasm) (rxn08798), EC 3.1.1.5
   H2O + 1-tetradec-7-enoyl-sn-glycerol 3-phosphate → H+ + Glycerol-3-phosphate + tetradecenoate  (cytosol)

303. fatty-acid-CoA ligase (tetradecenoate transport via vectoral Co-A coupling) (rxn08451), EC 6.2.1.3
   ATP + CoA + H+ + tetradecenoate → PPi + AMP + Tetradecenoyl-CoA  (cytosol)

304. 1-tetradecanoyl-sn-glycerol 3-phosphate O-acyltransferase (n-C12:0) (rxn08083), EC 2.3.1.51
   Dodecanoyl-ACP + 1-dodecanoyl-sn-glycerol 3-phosphate → ACP + 1,2-didodecanoyl-sn-glycerol 3-phosphate  (cytosol)

305. Lysophospholipase L1 (2-acylglycerophosphotidate, n-C12:0) (periplasm) (rxn08796), EC 3.1.1.5
   H2O + 1-dodecanoyl-sn-glycerol 3-phosphate → H+ + Glycerol-3-phosphate + ddca  (cytosol)

306. Glycerone phosphate phosphohydrolase (alkaline optimum) (rxn00743), EC 3.1.3.1
   H2O + Glycerone-phosphate → Phosphate + H+ + Glycerone  (cytosol)

307. Dethiobiotin:sulfur sulfurtransferase (rxn00796), EC 2.8.1.6
   2 S + Dethiobiotin → BIOT + H2S  (cytosol)

308. Biotin:apo-[acetyl-CoA:carbondioxide ligase (ADP-forming)] ligase (rxn06726), EC 6.3.4.15
   ATP + H+ + BIOT + Apo-[acetyl-CoA carboxylase] → PPi + AMP + Holo-[acetyl-CoA carboxylase]  (cytosol)

309. D-Galactose:NAD+ 1-oxidoreductase (rxn00809), EC 1.1.1.21
   NADH + Dulcose → NAD + 3 H+ + Galactose  (cytosol)

310. D-Galactose:oxygen 6-oxidoreductase (rxn00815), EC 1.1.3.9
   O2 + Galactose → H2O2 + D-galacto-Hexodialdose  (cytosol)

311. aldose-1-epimerase (rxn08582), EC 5.1.3.3
   beta D-Galactose ⇌ Galactose  (cytosol)

312. D-Galactose:NADP+ 1-oxidoreductase (rxn00811), EC 1.1.1.21
   NADPH + Dulcose → NADP + 3 H+ + Galactose  (cytosol)

313. 2-Methylpropanoyl-CoA CoA-carbonylmutase (rxn00877), EC 5.4.99.13
   Isobutyryl-CoA ⇌ Butyryl-CoA  (cytosol)

314. sn-Glycero-3-phospho-1-inositol glycerophosphohydrolase (rxn00889), EC 3.1.4.44, 3.1.4.46
   H2O + sn-glycero-3-Phospho-1-inositol → Glycerol-3-phosphate + L-Inositol  (cytosol)

315. Phenol sulfate sulfohydrolase (rxn00925), EC 3.1.6.1
   H2O + Arylsulfate → Sulfate + H+ + Phenol  (cytosol)

316. Sulfate adenyltransferase (rxn09240), EC 2.7.7.4
   H2O + ATP + GTP + Sulfate → Phosphate + PPi + GDP + APS  (cytosol)

317. S-(5-deoxy-D-ribos-5-yl)-L-homocysteine homocysteine-lyase (rxn00955), EC 4.4.1.21
   H2O + S-Ribosylhomocysteine → D-Ribose + Homocysteine  (cytosol)

318. N-D-ribosylpurine ribohydrolase (rxn01683), EC 3.2.2.1
   H2O + Nebularine ⇌ D-Ribose + Purine  (cytosol)

319. Purine nucleoside:orthophosphate ribosyltransferase (rxn01684), EC 2.4.2.1
   Phosphate + H+ + Nebularine ⇌ Purine + Ribose 1-phosphate  (cytosol)

320. citrate hydro-lyase (rxn00973), EC 4.2.1.3
   Citrate ⇌ Isocitrate  (cytosol)

321. Cellobiose 2-epimerase (rxn01052), EC 5.1.3.11
   CELB ⇌ D-Glucosyl-D-mannose  (cytosol)

322. alpha-D-Glucosiduronate glucuronohydrolase (rxn01078), EC 3.2.1.139
   H2O + alpha-D-Glucuronoside → Alcohol + Glucuronate  (cytosol)

323. Bilirubin beta-diglucuronide glucuronosohydrolase (rxn11641), EC 1.-.-.-, 3.2.1.31
   2 H2O + 6 H+ + Bilirubin-bisglucuronoside + Donor ⇌ 2 Glucuronate + D-Urobilinogen + Oxidized donor  (cytosol)

324. Lactose 6-phosphate galactohydrolase (rxn01228), EC 3.2.1.23
   H2O + Lactose-6-phosphate → Phosphate + H+ + LACT  (cytosol)

325. Lactose galactohydrolase (rxn00816), EC 3.2.1.108, 3.2.1.23
   H2O + LACT → D-Glucose + Galactose  (cytosol)

326. butanoate:NAD+ delta2-oxidoreductase (rxn01237), EC 1.3.1.31
   NADH + H+ + 2-Butenoate → NAD + Butyrate  (cytosol)

327. (R,R)-Tartrate carboxy-lyase (rxn01285), EC 4.1.1.73
   H+ + Tartrate → CO2 + Glycerate  (cytosol)

328. N-Acyl-O-acetylneuraminate O-acetylesterase (rxn01321), EC 3.1.1.53
   H2O + N-Acetyl-O-acetylneuraminate → Acetate + H+ + Neu5Ac  (cytosol)

329. 3beta-Hydroxyandrost-5-en-17-one:NADP+ 3-oxidoreductase (rxn01339), EC 1.1.1.145, 5.3.3.1
   NADP + DHA ⇌ NADPH + H+ + Androstenedione  (cytosol)

330. ATP:kanamycin 3'-O-phosphotransferase (rxn01378), EC 2.7.1.95
   ATP + Kanamycin A → ADP + Kanamycin 3'-phosphate  (cytosol)

331. N-Sulfo-D-glucosamine sulfohydrolase (rxn01441), EC 3.10.1.1
   H2O + N-Sulfo-D-glucosamine → Sulfate + GLUM  (cytosol)

332. 3-Hydroxy-2-methylpropanoate:NAD+ oxidoreductase (rxn01480), EC 1.1.1.31, 1.1.1.35
   NADH + H+ + 3-Oxo-2-methylpropanoate → NAD + 3-Hydroxyisobutyrate  (cytosol)

333. UDPglucose:sterol 3-O-beta-D-glucosyltransferase (rxn01525), EC 2.4.1.173
   UDP-glucose + Sterol ⇌ UDP + Sterol 3-beta-D-glucoside  (cytosol)

334. Pyrimidine-5'-nucleotide phosphoribo(deoxyribo)hydrolase (rxn01562), EC 3.2.2.10
   H2O + Pyrimidine 5'-nucleotide → 3 H+ + ribose-5-phosphate + Pyrimidine  (cytosol)

335. Pregnenolone:NADP+ 3-oxidoreductase (rxn01587), EC 1.1.1.145, 5.3.3.1
   NADP + Pregnenolone ⇌ NADPH + H+ + Progesterone  (cytosol)

336. NTP phosphohydrolase (rxn01666), EC 3.6.1.15
   H2O + NTP → Phosphate + H+ + NDP  (cytosol)

337. Shikimate:NADP+ 5-oxidoreductase (rxn01741), EC 1.1.1.25
   NADPH + H+ + 5-Dehydroshikimate → NADP + Shikimate  (cytosol)

338. Allantoin amidohydrolase (rxn01748), EC 3.5.2.5
   H2O + Allantoin → H+ + Allantoate  (cytosol)

339. Testosterone delta5-delat4-isomerase (rxn01810), EC 1.1.1.145, 5.3.3.1
   NADPH + H+ + Testosterone ⇌ NADP + Androstenediol  (cytosol)